Pathway: Metabolic pathways - Lingula anatina (part 9 of 12)
KEGG pathway lak01100
Organism: Lingula anatina (Eukaryotes > Animals > other Protostomes > Brachiopoda)
Projected from a reference pathway through KEGG orthologs, so not all of it need apply to this organism.

Further reactions:
(GlcN)1 (Ino(acyl)-P)1 (Man)4 (EtN)2 (P)2 <=> (GlcN)1 (Ino(acyl)-P)1 (Man)4 (EtN)3 (P)3. Phosphatidylethanolamine + G00141 <=> 1,2-Diacyl-sn-glycerol + G00151 (R05924, EC 2.7.-.-). Catalysed by GPI ethanolamine phosphate transferase 2/3 subunit F: LOC106156061; ethanolamine phosphate transferase 2 subunit G: 106170004, 106178873.
Menaquinone <=> Menaquinol. Menaquinone + H+ + NADH <=> Menaquinol + NAD+ (R02964, EC 1.6.5.2). Catalysed by NAD(P)H dehydrogenase (quinone): 106178846.
2-Polyprenyl-6-methoxyphenol <=> 2-Polyprenyl-6-methoxy-1,4-benzoquinone. 2-Polyprenyl-6-methoxyphenol + Oxygen <=> 2-Polyprenyl-6-methoxy-1,4-benzoquinone + H2O (R08773, EC 1.14.13.-). Catalysed by 4-hydroxy-3-polyprenylbenzoate 5-hydroxylase / 2-methoxy-6-polyprenylphenol 4-hydroxylase: 106166695.
2-Polyprenyl-6-methoxy-1,4-benzoquinone <=> 2-Polyprenyl-3-methyl-6-methoxy-1,4-benzoquinone. 2-Polyprenyl-6-methoxy-1,4-benzoquinone + S-Adenosyl-L-methionine <=> 2-Polyprenyl-3-methyl-6-methoxy-1,4-benzoquinone + S-Adenosyl-L-homocysteine (R08774). Catalysed by 2-methoxy-6-polyprenyl-1,4-benzoquinol methylase: 106176215, 106176217.
Sucrose <=> D-Glucose + D-Fructose. Sucrose + H2O <=> D-Fructose + D-Glucose (R00801, EC 3.2.1.20). Catalysed by maltase-glucoamylase: 106172255, 106172919, 106181238; lysosomal alpha-glucosidase: 106161988, 106164793, 106171772, 106174580.
alpha,alpha-Trehalose <=> D-Glucose. alpha,alpha-Trehalose + H2O <=> 2 D-Glucose (R00010, EC 3.2.1.28). Catalysed by alpha,alpha-trehalase: 106181943.
Cellobiose <=> D-Glucose. Cellobiose + H2O <=> 2 D-Glucose (R00306, EC 3.2.1.21). Catalysed by beta-glucosidase: 106151216, 106162469, 106176344.
Cellulose <=> Cellodextrin. Cellulose + H2O <=> Cellulose + Cellodextrin (R11307, EC 3.2.1.4). Catalysed by endoglucanase: 106159682, 106161500, 106161501, 106170692, 106170694, 106174959, 106179839.
Cellodextrin <=> Cellobiose. Cellodextrin + (n-2) H2O <=> (n-2) D-Glucose + Cellobiose (R02887, EC 3.2.1.21). Catalysed by beta-glucosidase: 106151216, 106162469, 106176344.
Cellodextrin <=> Cellobiose (R11308, EC 3.2.1.4). Catalysed by endoglucanase: 106159682, 106161500, 106161501, 106170692, 106170694, 106174959, 106179839.
beta-D-Glucoside <=> D-Glucose. beta-D-Glucoside + H2O <=> D-Glucose + ROH (R03527, EC 3.2.1.21). Catalysed by beta-glucosidase: 106151216, 106162469, 106176344.
UDP-glucuronate <=> D-Glucuronate. UDP-glucuronate + H2O <=> UDP + D-Glucuronate (R08615, EC 2.4.1.17). Catalysed by glucuronosyltransferase: 106150670, 106150700, 106150989, 106150998, 106151201, 106151781, 106151782, 106151783, 106151791, 106151896, 106152404, 106152836, 106153141, 106154024, 106154227, 106156813, 106157944, 106157961, 106160315, 106161020, 106162969, 106166871, 106166874, 106167392, 106169928, 106169930, 106169941, 106169943, 106171944, 106173502, 106173547, 106175218, 106175391, 106175799, 106175800, 106175801, 106175802, 106175807, 106175808, 106175810, 106176168, 106176169, 106179726, 106179741, 112042580.
D-Glucuronolactone <=> D-Glucarate. D-Glucuronolactone + NAD+ + 2 H2O <=> D-Glucarate + NADH + H+ (R02957, EC 1.2.1.3). Catalysed by aldehyde dehydrogenase (NAD+): 106150446, 106150950, 106156945, 106156990, 106166481, 106171245, 106176949; aldehyde dehydrogenase family 9 member A1: LOC106174689; aldehyde dehydrogenase family 7 member A1: 106170433, 106172052.
(GlcNAc)3 (Man)3 (Asn)1 <=> (GlcNAc)3 (LFuc)1 (Man)3 (Asn)1. GDP-L-fucose + G00014 <=> GDP + G10770 (R09319, EC 2.4.1.68). Catalysed by glycoprotein 6-alpha-L-fucosyltransferase: 106156327, 106163886, 106181991.
(Gal)1 (GlcNAc)3 (LFuc)1 (Man)3 (Asn)1 <=> (Gal)1 (GlcNAc)2 (LFuc)1 (Man)3 (Asn)1. G13057 + H2O <=> N-Acetyl-D-glucosamine + G13058 (R09323, EC 3.2.1.52). Catalysed by hexosaminidase: 106171956, 106172422, 106172427.
(Gal)1 (GlcNAc)2 (LFuc)1 (Man)3 (Asn)1 <=> (Gal)1 (GlcNAc)2 (LFuc)2 (Man)3 (Asn)1. GDP-L-fucose + G13058 <=> GDP + G13059 (R09324, EC 2.4.1.-). Catalysed by alpha-1,3-fucosyltransferase: 106151592, 106154368, 106154643, 106154644, 106155214, 106155216, 106155217, 106159861, 106162754, 106178401, 106178598, 106178696, 106180367, 106180509, 106180718.
(GlcNAc)3 (LFuc)1 (Man)3 (Asn)1 <=> (GlcNAc)3 (LFuc)2 (Man)3. GDP-L-fucose + G10770 <=> GDP + G05477 (R11318, EC 2.4.1.214). Catalysed by glycoprotein 3-alpha-L-fucosyltransferase: 106150569, 106150572, 106156269, 106159224, 106160406, 106163945, 106166124, 106166131, 106171537, 106172205, 106172987, 106174364, 106176482, 112042190.
(GlcNAc)4 (Man)3 (Asn)1 <=> (GlcNAc)4 (Man)3 (Xyl)1 (Asn)1. UDP-D-xylose + G00015 <=> UDP + G00179 (R06016, EC 2.4.2.38). Catalysed by glycoprotein 2-beta-D-xylosyltransferase: 106163443, 106172208, 112041729.
(GlcNAc)4 (Man)3 (Xyl)1 (Asn)1 <=> (GlcNAc)4 (LFuc)1 (Man)3 (Xyl)1 (Asn)1. GDP-L-fucose + G00179 <=> GDP + G13056 (R09318, EC 2.4.1.214). Catalysed by glycoprotein 3-alpha-L-fucosyltransferase: 106150569, 106150572, 106156269, 106159224, 106160406, 106163945, 106166124, 106166131, 106171537, 106172205, 106172987, 106174364, 106176482, 112042190.
Indole-3-acetaldehyde <=> Indole-3-acetate. Indole-3-acetaldehyde + NAD+ + H2O <=> Indole-3-acetate + NADH + H+ (R02678, EC 1.2.1.3). Catalysed by aldehyde dehydrogenase (NAD+): 106150446, 106150950, 106156945, 106156990, 106166481, 106171245, 106176949; aldehyde dehydrogenase family 9 member A1: LOC106174689; aldehyde dehydrogenase family 7 member A1: 106170433, 106172052.
(Indol-3-yl)acetamide <=> Indole-3-acetate. (Indol-3-yl)acetamide + H2O <=> Indole-3-acetate + Ammonia (R03096, EC 3.5.1.4). Catalysed by amidase: 106162360, 106162361, 106162363, 106162385, 106162386, 106162390, 106179616.
L-Formylkynurenine <=> Formylanthranilate. L-Formylkynurenine + H2O <=> Formylanthranilate + L-Alanine (R03936, EC 3.7.1.3). Catalysed by kynureninase: 106167795.
Formylanthranilate <=> Anthranilate. Formylanthranilate + H2O <=> Formate + Anthranilate (R00988, EC 3.5.1.9). Catalysed by arylformamidase: 106180725, 106180748.
Anthranilate <=> L-Kynurenine. L-Kynurenine + H2O <=> Anthranilate + L-Alanine (R00987, EC 3.7.1.3). Catalysed by kynureninase: 106167795.
L-Kynurenine <=> 4-(2-Aminophenyl)-2,4-dioxobutanoate. L-Kynurenine + 2-Oxoglutarate <=> 4-(2-Aminophenyl)-2,4-dioxobutanoate + L-Glutamate (R01956, EC 2.6.1.7). Catalysed by kynurenine---oxoglutarate transaminase / cysteine-S-conjugate beta-lyase / glutamine---phenylpyruvate transaminase: 106177683, 106178728, 106178736; kynurenine/2-aminoadipate aminotransferase: 106160078, 106165407, 106165650, 106173073, 106178615, 106178619.
3-Hydroxyanthranilate <=> Cinnavalininate. 2 3-Hydroxyanthranilate + 4 Oxygen <=> Cinnavalininate + 2 Superoxide + 2 Hydrogen peroxide + 2 H+ (R02670, EC 1.11.1.6). Catalysed by catalase: 106176224.
Nicotinate D-ribonucleotide <=> Nicotinate. Nicotinate D-ribonucleotide + Diphosphate + ADP + Orthophosphate <=> Nicotinate + 5-Phospho-alpha-D-ribose 1-diphosphate + ATP + H2O + H+ (R01724, EC 6.3.4.21). Catalysed by nicotinate phosphoribosyltransferase: 106150496, 106158939.
Nicotinamide <=> 1-Methylnicotinamide. S-Adenosyl-L-methionine + Nicotinamide + H+ <=> S-Adenosyl-L-homocysteine + 1-Methylnicotinamide (R01269, EC 2.1.1.1). Catalysed by nicotinamide N-methyltransferase: 106152759, 106152768, 106161909, 106170526.
Nicotinate D-ribonucleotide <=> Deamino-NAD+. Deamino-NAD+ + H2O <=> AMP + Nicotinate D-ribonucleotide (R03004, EC 3.6.1.22). Catalysed by NAD+ diphosphatase: 106150982.
Nicotinate D-ribonucleotide <=> Nicotinate D-ribonucleoside. Nicotinate D-ribonucleotide + H2O <=> Nicotinate D-ribonucleoside + Orthophosphate (R03346, EC 3.1.3.5). Catalysed by 5'-nucleotidase: LOC106160766, LOC106166183, LOC106169596, LOC106171590; 5'-nucleotidase: 106159009, 106159010, 106179316, 106179324, 106179373, 106179388, 106179400, 106179823, 106180812, 106180815, 106180850.
Nicotinate D-ribonucleoside <=> Nicotinate. Nicotinate D-ribonucleoside + Orthophosphate <=> Nicotinate + alpha-D-Ribose 1-phosphate + H+ (R02295, EC 2.4.2.1). Catalysed by purine-nucleoside phosphorylase: 106172527.
Nicotinate D-ribonucleotide <=> Nicotinate D-ribonucleoside. Nicotinate D-ribonucleotide + ADP <=> Nicotinate D-ribonucleoside + ATP (R03347, EC 2.7.1.173). Catalysed by nicotinamide/nicotinate riboside kinase: 106168556.
NAD+ <=> Nicotinamide. NAD+ + H2O <=> Nicotinamide + ADP-ribose (R00102, EC 3.2.2.6). Catalysed by ADP-ribosyl cyclase 2: 106153853, 106155009, 106155798, 106159481, 106159482, 106169313, 106180219; NAD(+) hydrolase SARM1: 106174330.
NAD+ <=> NADP+. ATP + NAD+ <=> ADP + NADP+ (R00104, EC 2.7.1.23). Catalysed by NAD+ kinase: 106151221, 106153402.
NAD+ <=> Nicotinamide. NAD+ + Histone N6-acetyl-L-lysine + H2O <=> Nicotinamide + Histone-L-lysine + O-Acetyl-ADP-ribose + H+ (R10633, EC 2.3.1.286). Catalysed by NAD-dependent protein deacetylase sirtuin 1: 106174398; NAD-dependent protein deacetylase sirtuin 2: 106172500, 106173633; NAD-dependent protein deacetylase sirtuin 3: LOC106176139 (106176139); NAD-dependent protein deacetylase/lipoamidase sirtuin 4: 106168815; NAD-dependent protein deacetylase sirtuin 5: 106160697, 106162228; NAD-dependent protein deacetylase sirtuin 6: 106151708, 106151724, 106163921, 106171392, 106178997, 106179038; NAD-dependent protein deacetylase sirtuin 7: 106154544.
NAD+ <=> Nicotinamide. NAD+ + Protein N6-acetyl-L-lysine + H2O <=> Nicotinamide + Protein lysine + O-Acetyl-ADP-ribose + H+ (R10634, EC 2.3.1.286). Catalysed by NAD-dependent protein deacetylase sirtuin 1: 106174398; NAD-dependent protein deacetylase sirtuin 2: 106172500, 106173633; NAD-dependent protein deacetylase sirtuin 3: LOC106176139; NAD-dependent protein deacetylase/lipoamidase sirtuin 4: 106168815; NAD-dependent protein deacetylase sirtuin 5: 106160697, 106162228; NAD-dependent protein deacetylase sirtuin 6: 106151708, 106151724, 106163921, 106171392, 106178997, 106179038; NAD-dependent protein deacetylase sirtuin 7: 106154544.
NAD+ <=> NADP+. NADPH + NAD+ + H+ <=> NADP+ + NADH + H+ (R13176, EC 7.1.1.1). Catalysed by proton-translocating NAD(P)+ transhydrogenase: LOC106169236 (106169236).
dGDP <=> dGTP. dGTP + Pyruvate <=> dGDP + Phosphoenolpyruvate (R01858, EC 2.7.1.40). Catalysed by pyruvate kinase: LOC106155395.
dGDP <=> dGMP. ATP + dGMP <=> ADP + dGDP (R02090, EC 2.7.4.8). Catalysed by guanylate kinase: 106171907.
dCDP <=> dCMP. ATP + dCMP <=> ADP + dCDP (R01665, EC 2.7.4.14). Catalysed by UMP-CMP kinase: 106176556; UMP-CMP kinase 2, mitochondrial: 106170013.
dCDP <=> dCMP. dCDP + H2O <=> dCMP + Orthophosphate (R01667, EC 3.6.1.12). Catalysed by dCTP diphosphatase: 106152627.
Links Enzyme N6-(lipoyl)lysine + 4-Methyl-2-oxopentanoate and [Dihydrolipoyllysine-residue (2-methylpropanoyl)transferase] S-(3-methylbutanoyl)dihydrolipoyllysine. 4-Methyl-2-oxopentanoate + Enzyme N6-(lipoyl)lysine <=> [Dihydrolipoyllysine-residue (2-methylpropanoyl)transferase] S-(3-methylbutanoyl)dihydrolipoyllysine + CO2 (R01702, EC 1.2.4.4). Catalysed by 2-oxoisovalerate dehydrogenase E1 component subunit alpha: 106166723; 2-oxoisovalerate dehydrogenase E1 component subunit beta: 106160310.
L-Arginine <=> N(omega)-Hydroxyarginine. L-Arginine + Oxygen + NADPH + H+ <=> N(omega)-Hydroxyarginine + NADP+ + H2O (R00558, EC 1.14.13.39). Catalysed by nitric-oxide synthase, brain: 106169208; nitric-oxide synthase, inducible: 106163703, LOC106176019 (106176019).
N(omega)-Hydroxyarginine <=> Nitric oxide. NADPH + 2 N(omega)-Hydroxyarginine + 2 Oxygen + H+ <=> NADP+ + 2 Nitric oxide + 2 L-Citrulline + 2 H2O (R00111, EC 1.14.13.39). Catalysed by nitric-oxide synthase, brain: 106169208; nitric-oxide synthase, inducible: 106163703, LOC106176019.
4-Guanidinobutanamide <=> 4-Guanidinobutanoate. 4-Guanidinobutanamide + H2O <=> 4-Guanidinobutanoate + Ammonia (R03180, EC 3.5.1.4). Catalysed by amidase: 106162360, 106162361, 106162363, 106162385, 106162386, 106162390, 106179616.
4-Guanidinobutanoate <=> 4-Aminobutanoate. L-Arginine + 4-Aminobutanoate <=> L-Ornithine + 4-Guanidinobutanoate (R01989, EC 2.1.4.1). Catalysed by glycine amidinotransferase: LOC106169635.
4-Aminobutanoate <=> Homocarnosine. ATP + L-Histidine + 4-Aminobutanoate <=> ADP + Orthophosphate + Homocarnosine (R01991, EC 6.3.2.11). Catalysed by carnosine synthase: 106157795.
4-Aminobutanoate <=> Homocarnosine. Homocarnosine + H2O <=> 4-Aminobutanoate + L-Histidine (R01992, EC 3.4.13.18). Catalysed by cytosolic nonspecific dipeptidase: 106176476.
4-Guanidinobutanoate <=> 4-Aminobutanoate. 4-Guanidinobutanoate + H2O <=> 4-Aminobutanoate + Urea (R01990, EC 3.5.3.7). Catalysed by taurocyamine/4-guanidinobutanoate/3-guanidinopropanoate hydrolase: 106167048, 106182048.
D-Arginine <=> 5-Guanidino-2-oxopentanoate. D-Arginine + H2O + Oxygen <=> 5-Guanidino-2-oxopentanoate + Ammonia + Hydrogen peroxide (R02923, EC 1.4.3.3). Catalysed by D-amino-acid oxidase: 106171870, 106171871.
L-Citrulline <=> L-Arginine. 2 L-Arginine + 4 Oxygen + 3 NADPH + 3 H+ <=> 2 Nitric oxide + 2 L-Citrulline + 3 NADP+ + 4 H2O (R00557, EC 1.14.13.39). Catalysed by nitric-oxide synthase, brain: 106169208; nitric-oxide synthase, inducible: 106163703, LOC106176019.
Pyridoxal phosphate <=> Pyridoxamine phosphate. Pyridoxamine phosphate + H2O + Oxygen <=> Pyridoxal phosphate + Ammonia + Hydrogen peroxide (R00277, EC 1.4.3.5). Catalysed by pyridoxamine 5'-phosphate oxidase: 106181897.
Pyridoxamine phosphate <=> Pyridoxamine. ATP + Pyridoxamine <=> ADP + Pyridoxamine phosphate (R02493, EC 2.7.1.35). Catalysed by pyridoxine kinase: 106181828.
Pyridoxamine phosphate <=> Pyridoxamine. Pyridoxamine + Orthophosphate <=> Pyridoxamine phosphate + H2O (R02494, EC 3.1.3.74). Catalysed by pyridoxal phosphate phosphatase PHOSPHO2: 106168266, 106172819.
D-Gluconic acid <=> D-Glucono-1,5-lactone. D-Glucono-1,5-lactone + H2O <=> D-Gluconic acid (R01519, EC 3.1.1.17). Catalysed by gluconolactonase: LOC106165631, LOC106181504.
D-Gluconic acid <=> 6-Phospho-D-gluconate. ATP + D-Gluconic acid <=> ADP + 6-Phospho-D-gluconate (R01737, EC 2.7.1.12). Catalysed by gluconokinase: LOC106177907 (106177907), 106178885, LOC106178887 (106178887).
O-Phospho-L-serine <=> L-Cysteine. O-Phospho-L-serine + Hydrogen sulfide <=> L-Cysteine + Orthophosphate (R07274, EC 2.5.1.47). Catalysed by cysteine synthase: 106162721, 106167192.
Tryptamine <=> Indole-3-acetaldehyde. Tryptamine + H2O + Oxygen <=> Indole-3-acetaldehyde + Ammonia + Hydrogen peroxide (R02173, EC 1.4.3.22, 1.4.3.4). Catalysed by monoamine oxidase: 106151999, 106158573, 106160014, 106161269, 106161270, 106177557; diamine oxidase: 106153941, 106161605, 106162659, 106164094, 106169091, 106175867, 106179266, 106181241.
Tryptamine <=> N-Methyltryptamine. S-Adenosyl-L-methionine + Tryptamine <=> S-Adenosyl-L-homocysteine + N-Methyltryptamine (R02174, EC 2.1.1.49). Catalysed by methyltransferase: 106157416, 106157421, 106157433, 106157912, 106157913, 106157914, 106162346, 106165307, 106170527, 106180314, 106181959.
Pregnenolone <=> 3beta-Hydroxypregn-5-en-20-one sulfate. Pregnenolone + Sulfate <=> 3beta-Hydroxypregn-5-en-20-one sulfate + H2O (R08942, EC 3.1.6.2). Catalysed by steryl-sulfatase: LOC106173984, LOC106176830.
Pregnenolone <=> 3beta-Hydroxypregn-5-en-20-one sulfate. Pregnenolone + 3'-Phosphoadenylyl sulfate <=> 3beta-Hydroxypregn-5-en-20-one sulfate + Adenosine 3',5'-bisphosphate (R08978, EC 2.8.2.2). Catalysed by alcohol sulfotransferase: LOC106175170.
11beta-Hydroxyandrost-4-ene-3,17-dione <=> Adrenosterone. 11beta-Hydroxyandrost-4-ene-3,17-dione + NADP+ <=> Adrenosterone + NADPH + H+ (R04758, EC 1.1.1.146). Catalysed by corticosteroid 11-beta-dehydrogenase isozyme 1: 106155319, 106155813, 106174173, 106174180, 106174574, 106174848, 106176797, 106176803, 106176813, 106176814, 106178333, 106179027.
Androstenedione <=> 5alpha-Androstane-3,17-dione. 5alpha-Androstane-3,17-dione + NADP+ <=> Androstenedione + NADPH + H+ (R10242, EC 1.3.1.22). Catalysed by 3-oxo-5-alpha-steroid 4-dehydrogenase 3 / polyprenol reductase: 106156499, 106178503.
Androsterone <=> Androsterone glucuronide. Androsterone + UDP-glucuronate <=> Androsterone glucuronide + UDP (R02478, EC 2.4.1.17). Catalysed by glucuronosyltransferase: 106150670, 106150700, 106150989, 106150998, 106151201, 106151781, 106151782, 106151783, 106151791, 106151896, 106152404, 106152836, 106153141, 106154024, 106154227, 106156813, 106157944, 106157961, 106160315, 106161020, 106162969, 106166871, 106166874, 106167392, 106169928, 106169930, 106169941, 106169943, 106171944, 106173502, 106173547, 106175218, 106175391, 106175799, 106175800, 106175801, 106175802, 106175807, 106175808, 106175810, 106176168, 106176169, 106179726, 106179741, 112042580.
Dehydroepiandrosterone <=> Dehydroepiandrosterone sulfate. Dehydroepiandrosterone sulfate + H2O <=> Dehydroepiandrosterone + Sulfate (R03404, EC 3.1.6.2). Catalysed by steryl-sulfatase: LOC106173984, LOC106176830.
Dehydroepiandrosterone <=> Dehydroepiandrosterone sulfate. 3'-Phosphoadenylyl sulfate + Dehydroepiandrosterone <=> Adenosine 3',5'-bisphosphate + Dehydroepiandrosterone sulfate (R03405, EC 2.8.2.2). Catalysed by alcohol sulfotransferase: LOC106175170.
Estrone <=> Estradiol-17beta. Estradiol-17beta + NAD+ <=> Estrone + NADH + H+ (R02352, EC 1.1.1.62). Catalysed by 17beta-estradiol 17-dehydrogenase / very-long-chain 3-oxoacyl-CoA reductase: 106169616; 17beta-estradiol 17-dehydrogenase / 3alpha(17beta)-hydroxysteroid dehydrogenase (NAD+) / 3-oxoacyl-[acyl-carrier protein] reductase alpha subunit: 106152961, 106172053; 17beta-estradiol 17-dehydrogenase / 3beta-hydroxysteroid 3-dehydrogenase: 106150742.
Testosterone <=> Androstenediol. Testosterone + H+ + NADH <=> Androstenediol + NAD+ (R02499, EC 1.1.1.145, 5.3.3.1). Catalysed by 3beta-hydroxy-Delta5-steroid dehydrogenase / steroid Delta-isomerase: 106151343.
Estriol <=> 16alpha-Hydroxyestrone. Estriol + NAD+ <=> 16alpha-Hydroxyestrone + NADH + H+ (R04681, EC 1.1.1.62). Catalysed by 17beta-estradiol 17-dehydrogenase / very-long-chain 3-oxoacyl-CoA reductase: 106169616; 17beta-estradiol 17-dehydrogenase / 3alpha(17beta)-hydroxysteroid dehydrogenase (NAD+) / 3-oxoacyl-[acyl-carrier protein] reductase alpha subunit: 106152961, 106172053; 17beta-estradiol 17-dehydrogenase / 3beta-hydroxysteroid 3-dehydrogenase: 106150742.
Estriol <=> 16alpha-Hydroxyestrone. Estriol + NADP+ <=> 16alpha-Hydroxyestrone + NADPH + H+ (R04682, EC 1.1.1.62). Catalysed by 17beta-estradiol 17-dehydrogenase / very-long-chain 3-oxoacyl-CoA reductase: 106169616; 17beta-estradiol 17-dehydrogenase / 3alpha(17beta)-hydroxysteroid dehydrogenase (NAD+) / 3-oxoacyl-[acyl-carrier protein] reductase alpha subunit: 106152961, 106172053; 17beta-estradiol 17-dehydrogenase / 3beta-hydroxysteroid 3-dehydrogenase: 106150742.
Estrone <=> Estradiol-17beta. Estradiol-17beta + NADP+ <=> Estrone + NADPH + H+ (R02353, EC 1.1.1.62). Catalysed by 17beta-estradiol 17-dehydrogenase / very-long-chain 3-oxoacyl-CoA reductase: 106169616; 17beta-estradiol 17-dehydrogenase / 3alpha(17beta)-hydroxysteroid dehydrogenase (NAD+) / 3-oxoacyl-[acyl-carrier protein] reductase alpha subunit: 106152961, 106172053; 17beta-estradiol 17-dehydrogenase / 3beta-hydroxysteroid 3-dehydrogenase: 106150742.
Thymine <=> Thymidine. Thymidine + Orthophosphate <=> Thymine + 2-Deoxy-D-ribose 1-phosphate (R01570, EC 2.4.2.4). Catalysed by thymidine phosphorylase: 106178124.
Thymidine <=> dTMP. ATP + Thymidine <=> ADP + dTMP (R01567, EC 2.7.1.21). Catalysed by thymidine kinase: 106151318, 106172429, 106176620, 106178919.
dTMP <=> dTDP. dTDP + H2O <=> dTMP + Orthophosphate (R02092, EC 3.6.1.5). Catalysed by apyrase: 106179978.
dTDP <=> dTTP. dTTP + H2O <=> dTDP + Orthophosphate (R02095, EC 3.6.1.5). Catalysed by apyrase: 106179978.
Thymidine <=> dTMP. dTMP + H2O <=> Thymidine + Orthophosphate (R01569, EC 3.1.3.5, 3.1.3.89). Catalysed by 5'-nucleotidase: LOC106160766, LOC106166183, LOC106169596, LOC106171590; 5'-deoxynucleotidase: 106176743; 5'-nucleotidase: 106159009, 106159010, 106179316, 106179324, 106179373, 106179388, 106179400, 106179823, 106180812, 106180815, 106180850.
iGb3-Cer + UDP-N-acetyl-D-galactosamine <=> iGb4-Cer. UDP-N-acetyl-D-galactosamine + iGb3-Cer <=> UDP + iGb4-Cer (R11321, EC 2.4.1.79). Catalysed by galactosylgalactosylglucosylceramide beta-D-acetylgalactosaminyltransferase: 112042554.
Biotin <=> Biotinyl-5'-AMP. ATP + Biotin <=> Diphosphate + Biotinyl-5'-AMP (R01074, EC 6.3.4.10, 6.3.4.11, 6.3.4.15, 6.3.4.9). Catalysed by biotin---protein ligase: LOC106176354 (106176354).
Biotinyl-5'-AMP <=> Holo-[carboxylase]. Biotinyl-5'-AMP + Apo-[carboxylase] <=> AMP + Holo-[carboxylase] (R05145, EC 6.3.4.10, 6.3.4.11, 6.3.4.15, 6.3.4.9). Catalysed by biotin---protein ligase: LOC106176354.
Urea <=> HCO3-. Urea + 2 H2O <=> HCO3- + 2 Ammonia (R13420, EC 3.5.1.5). Catalysed by urease: LOC106151113 (106151113), 106161386.
HCO3- <=> CO2. HCO3- + H+ <=> CO2 + H2O (R10092, EC 4.2.1.1). Catalysed by carbonic anhydrase: 106151087, 106151094, 106155367, 106157001, 106169186, 106169984, 106178876; carbonic anhydrase: 106153082.
Starch <=> alpha-D-Glucose. Starch + H2O <=> D-Glucose + Starch (R01790, EC 3.2.1.3). Catalysed by maltase-glucoamylase: 106172255, 106172919, 106181238.
Starch <=> Dextrin. Starch <=> Dextrin + Maltose (R02112, EC 3.2.1.1). Catalysed by alpha-amylase: 106150396, 106154621, 106158399, 106163404.
Maltodextrin <=> Maltose. Maltodextrin + H2O <=> Maltose (R11262, EC 3.2.1.1). Catalysed by alpha-amylase: 106150396, 106154621, 106158399, 106163404.
Maltose <=> D-Glucose. Maltose + H2O <=> 2 D-Glucose (R00028, EC 3.2.1.20). Catalysed by maltase-glucoamylase: 106172255, 106172919, 106181238; lysosomal alpha-glucosidase: 106161988, 106164793, 106171772, 106174580.
S-Adenosyl-L-homocysteine <=> S-Adenosyl-L-methionine. S-Adenosyl-L-methionine + Glycine <=> S-Adenosyl-L-homocysteine + Sarcosine (R00367, EC 2.1.1.20). Catalysed by glycine N-methyltransferase: 106167602.
6-Lactoyl-5,6,7,8-tetrahydropterin <=> Tetrahydrobiopterin. Tetrahydrobiopterin + NADP+ <=> 6-Lactoyl-5,6,7,8-tetrahydropterin + NADPH + H+ (R01813, EC 1.1.1.153). Catalysed by sepiapterin reductase: 106178646.
Tetrahydrobiopterin <=> Dihydrobiopterin. Dihydrobiopterin + NADH + H+ <=> Tetrahydrobiopterin + NAD+ (R01793, EC 1.5.1.34). Catalysed by dihydropteridine reductase: LOC106168958 (106168958).
7,8-Dihydrobiopterin <=> Sepiapterin. 7,8-Dihydrobiopterin + NADP+ <=> Sepiapterin + NADPH + H+ (R02975, EC 1.1.1.153). Catalysed by sepiapterin reductase: 106178646.
Tetrahydrobiopterin <=> Dihydrobiopterin. Dihydrobiopterin + NADPH + H+ <=> Tetrahydrobiopterin + NADP+ (R01794, EC 1.5.1.34). Catalysed by dihydropteridine reductase: LOC106168958.
Tetrahydrobiopterin <=> 4a-Hydroxytetrahydrobiopterin. L-Phenylalanine + Tetrahydrobiopterin + Oxygen <=> L-Tyrosine + 4a-Hydroxytetrahydrobiopterin (R07211, EC 1.14.16.1). Catalysed by phenylalanine-4-hydroxylase: 106163209.
4a-Hydroxytetrahydrobiopterin <=> Dihydrobiopterin. 4a-Hydroxytetrahydrobiopterin <=> Dihydrobiopterin + H2O (R04734, EC 4.2.1.96). Catalysed by 4a-hydroxytetrahydrobiopterin dehydratase: 106152910, 106167640.
Tetrahydrobiopterin <=> 4a-Hydroxytetrahydrobiopterin. L-Tyrosine + Tetrahydrobiopterin + Oxygen <=> 3,4-Dihydroxy-L-phenylalanine + 4a-Hydroxytetrahydrobiopterin (R07212, EC 1.14.16.2). Catalysed by tyrosine 3-monooxygenase: 106153195, 106158393.
Tetrahydrobiopterin <=> 4a-Hydroxytetrahydrobiopterin. L-Tryptophan + Tetrahydrobiopterin + Oxygen <=> 5-Hydroxy-L-tryptophan + 4a-Hydroxytetrahydrobiopterin (R07213, EC 1.14.16.4). Catalysed by tryptophan 5-monooxygenase: 106175748.
6-(1'-Hydroxy-2'-oxopropyl)-tetrahydropterin <=> 6-Pyruvoyltetrahydropterin. 6-(1'-Hydroxy-2'-oxopropyl)-tetrahydropterin + NADP+ <=> 6-Pyruvoyltetrahydropterin + NADPH + H+ (R11763, EC 1.1.1.153). Catalysed by sepiapterin reductase: 106178646.
Tetrahydrobiopterin <=> 7,8-Dihydrobiopterin. Tetrahydrobiopterin + NADP+ <=> 7,8-Dihydrobiopterin + NADPH + H+ (R11765, EC 1.5.1.3). Catalysed by dihydrofolate reductase: 106156435, 106156436, 106169117, 106173214.
Naringenin <=> Naringenin 7-O-beta-D-glucoside. Naringenin 7-O-beta-D-glucoside + H2O <=> Naringenin + beta-D-Glucose (R13081, EC 3.2.1.21). Catalysed by beta-glucosidase: 106151216, 106162469, 106176344.
N-Acetylneuraminate <=> N-Acetyl-D-mannosamine. N-Acetylneuraminate <=> N-Acetyl-D-mannosamine + Pyruvate (R01811, EC 4.1.3.3). Catalysed by N-acetylneuraminate lyase: 106155637, 106181349.
Tyramine <=> 4-Hydroxyphenylacetaldehyde. Tyramine + H2O + Oxygen <=> 4-Hydroxyphenylacetaldehyde + Ammonia + Hydrogen peroxide (R02382, EC 1.4.3.21, 1.4.3.4). Catalysed by monoamine oxidase: 106151999, 106158573, 106160014, 106161269, 106161270, 106177557; primary-amine oxidase: LOC106152866.
Very-long-chain acyl-CoA <=> Very-long-chain trans-2,3-dehydroacyl-CoA. Very-long-chain acyl-CoA + NADP+ <=> Very-long-chain trans-2,3-dehydroacyl-CoA + NADPH + H+ (R10828, EC 1.3.1.93). Catalysed by very-long-chain enoyl-CoA reductase: 106164649.
1,3-Diaminopropane <=> 3-Aminopropanal. 1,3-Diaminopropane + Oxygen + H2O <=> 3-Aminopropanal + Ammonia + Hydrogen peroxide (R03139, EC 1.4.3.21). Catalysed by primary-amine oxidase: LOC106152866.
(S)-4-Hydroxymandelonitrile <=> Dhurrin. Dhurrin + H2O <=> (S)-4-Hydroxymandelonitrile + beta-D-Glucose (R10035, EC 3.2.1.21). Catalysed by beta-glucosidase: 106151216, 106162469, 106176344.
Sphinganine <=> Sphinganine 1-phosphate. ATP + Sphinganine <=> ADP + Sphinganine 1-phosphate (R02976, EC 2.7.1.91). Catalysed by sphingosine kinase: LOC106164905.
Sphinganine 1-phosphate <=> Ethanolamine phosphate. Sphinganine 1-phosphate <=> Ethanolamine phosphate + Hexadecanal (R02464, EC 4.1.2.27). Catalysed by sphinganine-1-phosphate aldolase: 106154808, 106164601, 106177120.
Ethanolamine phosphate <=> Acetaldehyde. Ethanolamine phosphate + H2O <=> Acetaldehyde + Ammonia + Orthophosphate (R00748, EC 4.2.3.2). Catalysed by ethanolamine-phosphate phospho-lyase: 106151457, 106153187.
Sphinganine <=> Dihydroceramide. Dihydroceramide + H2O <=> Fatty acid + Sphinganine (R06518, EC 3.5.1.23). Catalysed by dihydroceramidase: LOC106156791 (106156791); acid ceramidase: 106155763, 106155770; neutral ceramidase: 106168243, 106168246.
Sphinganine <=> Sphinganine 1-phosphate. Sphinganine 1-phosphate + H2O <=> Sphinganine + Orthophosphate (R06520, EC 3.1.3.4). Catalysed by phospholipid phosphatase: LOC106171462; sphingosine-1-phosphate phosphatase 1: 106165271.
Phytosphingosine <=> Phytoceramide. Phytoceramide + H2O <=> Fatty acid + Phytosphingosine (R06528, EC 3.5.1.23). Catalysed by acid ceramidase: 106155763, 106155770; neutral ceramidase: 106168243, 106168246.
N-Acylsphingosine <=> Ceramide 1-phosphate. ATP + N-Acylsphingosine <=> ADP + Ceramide 1-phosphate (R01495, EC 2.7.1.138). Catalysed by ceramide kinase: 106178654.
N-Acylsphingosine <=> Sphingosine. Acyl-CoA + Sphingosine <=> CoA + N-Acylsphingosine (R01496, EC 2.3.1.291, 2.3.1.299). Catalysed by sphingoid base N-stearoyltransferase: 106174562; sphingoid base N-palmitoyltransferase: 106153017, 106153023.
Sphingosine <=> Psychosine. UDP-alpha-D-galactose + Sphingosine <=> UDP + Psychosine (R01928, EC 2.4.1.47). Catalysed by ceramide galactosyltransferase: 106160069, 106160895, 106164760, 106177649, 112041410.
Sphingosine <=> Sphingosine 1-phosphate. Sphingosine 1-phosphate + H2O <=> Sphingosine + Orthophosphate (R06521, EC 3.1.3.4). Catalysed by phospholipid phosphatase: LOC106171462; sphingosine-1-phosphate phosphatase 1: 106165271.
Sphingosine <=> Psychosine. Psychosine + H2O <=> D-Galactose + Sphingosine (R13179, EC 3.2.1.46). Catalysed by galactosylceramidase: 106155714, 106166909, 106168495.
N-Acylsphingosine <=> Glucosylceramide. Glucosylceramide + H2O <=> D-Glucose + N-Acylsphingosine (R01498, EC 3.2.1.45). Catalysed by glucosylceramidase: 106154755, 106159240; non-lysosomal glucosylceramidase: 106159236, 106170518.
N-Acylsphingosine <=> Sphingomyelin. Sphingomyelin + H2O <=> N-Acylsphingosine + Choline phosphate (R02541, EC 3.1.4.12). Catalysed by sphingomyelin phosphodiesterase: LOC106162855 (106162855); sphingomyelin phosphodiesterase 2: 106178186; sphingomyelin phosphodiesterase 3: 106157820, 106163622; ectonucleotide pyrophosphatase/phosphodiesterase family member 7: 106167338.
N-Acylsphingosine <=> Galactosylceramide. Galactosylceramide + H2O <=> D-Galactose + N-Acylsphingosine (R03617, EC 3.2.1.46). Catalysed by galactosylceramidase: 106155714, 106166909, 106168495.
Galactosylceramide <=> Sulfatide. Sulfatide + H2O <=> Galactosylceramide + Sulfate (R04856, EC 3.1.6.8). Catalysed by arylsulfatase A: LOC106156516 (106156516).
N-Acylsphingosine <=> Ceramide 1-phosphate. Ceramide 1-phosphate + H2O <=> N-Acylsphingosine + Orthophosphate (R06522, EC 3.1.3.4). Catalysed by phospholipid phosphatase: LOC106171462; sphingosine-1-phosphate phosphatase 1: 106165271.
